16bestgem Thalassiosira pseudonana: ubiquinol-6 biosynthesis from 4-hydroxybenzoate (eukaryotic)
Organism: Thalassiosira pseudonana
3 reactions and 3 genes.

reaction | equation | compartment | EC | gene rule | PMID
rxn03894 | all-trans-hexaprenyl diphosphate + 4-Hydroxybenzoate => 4-hydroxy-3-hexaprenylbenzoate + diphosphate | cytosol | - | THAPSDRAFT_36738 | -
3-demethylubiquinol-6 3-O-methyltransferase | S-adenosyl-L-methionine + 3-demethylubiquinol-6 => H+ + ubiquinol-6 + S-adenosyl-L-homocysteine | cytosol | - | THAPS_35408 | -
RXN3O-54 | 2-all trans-hexaprenyl-6-methoxyhydroquinone + S-adenosyl-L-methionine => H+ + 2-all-trans-hexaprenyl-6-methoxy-3-methyl-1,4-benzoquinol + S-adenosyl-L-homocysteine | cytosol | - | THAPSDRAFT_5101 | -